E. coli iJR904 (bioasp/meneco-pp): Murein Biosynthesis
Organism: an organism or community that the file does not name
15 reactions.
The model file names no subsystems; reactions are grouped by the subsystem or pathway that their identifiers have in BiGG, VMH, KEGG or MetaCyc, so a group may be only a fragment of its pathway.

reaction | equation | compartment | EC | gene rule | PMID
Murein polymerizing transglycosylase | 2 Undecaprenyl-diphospho-N-acetylmuramoyl-(N-acetylglucosamine)-L-ala-D-glu-meso-2,6-diaminopimeloyl-D-ala-D-ala [cytosol] → 2 H+ [cytosol] + 2 Undecaprenyl diphosphate [cytosol] + Two linked disacharide pentapeptide murein units (uncrosslinked, middle of chain) [periplasm] | several | - | - | -
Murein crosslinking transpeptidase 1A:(A2pm->D-ala) (periplasm) | Two linked disacharide pentapeptide murein units (uncrosslinked, middle of chain) → Two disacharide linked murein units, pentapeptide crosslinked tetrapeptide (A2pm->D-ala) (middle of chain) + ala-D | periplasm | - | - | -
Murein D,D-carboxypeptidase (murein5px4p) (periplasm) | H2O + Two disacharide linked murein units, pentapeptide crosslinked tetrapeptide (A2pm->D-ala) (middle of chain) → Two disacharide linked murein units, tetrapeptide corsslinked tetrapeptide (A2pm->D-ala) (middle of chain) + ala-D | periplasm | 3.4.16.4 | - | -
Murein L,D-carboxypeptidase (murein5px4p) (periplasm) | H2O + Two disacharide linked murein units, pentapeptide crosslinked tetrapeptide (A2pm->D-ala) (middle of chain) → D-Alanyl-D-alanine + Two disacharide linked murein units, tripeptide crosslinked tetrapeptide (A2pm->D-ala) (middle of chain) | periplasm | 3.4.17.13 | - | -
Murein crosslinking transpeptidase 1B:(A2pm->A2pm) (periplasm) | Two linked disacharide pentapeptide murein units (uncrosslinked, middle of chain) → D-Alanyl-D-alanine + Two disacharide linked murein units, pentapeptide corsslinked tripeptide (A2pm->A2pm) (middle of chain) | periplasm | - | - | -
Murein L,D-carboxypeptidase (murein5px3p) (periplasm) | H2O + Two disacharide linked murein units, pentapeptide corsslinked tripeptide (A2pm->A2pm) (middle of chain) → D-Alanyl-D-alanine + Two disacharide linked murein units, tripeptide crosslinked tripeptide (A2pm->A2pm) (middle of chain) | periplasm | 3.4.17.13 | - | -
Murein D,D-carboxypeptidase (murein5p5p) (periplasm) | H2O + Two linked disacharide pentapeptide murein units (uncrosslinked, middle of chain) → Two linked disacharide pentapeptide and tetrapeptide murein units (uncrosslinked, middle of chain) + ala-D | periplasm | 3.4.16.4 | - | -
Murein D,D-carboxypeptidase (murein5p4p) (periplasm) | H2O + Two linked disacharide pentapeptide and tetrapeptide murein units (uncrosslinked, middle of chain) → Two linked disacharide tetrapeptide murein units (uncrosslinked, middle of chain) + ala-D | periplasm | 3.4.16.4 | - | -
Murein L,D-carboxypeptidase (murein4p4p) (periplasm) | H2O + Two linked disacharide tetrapeptide murein units (uncrosslinked, middle of chain) → Two linked disacharide tetrapeptide and tripeptide murein units (uncrosslinked, middle of chain) + ala-D | periplasm | 3.4.17.13 | - | -
Murein L,D-carboxypeptidase (murein4p3p) (periplasm) | H2O + Two linked disacharide tetrapeptide and tripeptide murein units (uncrosslinked, middle of chain) → Two linked disacharide tripeptide murein units (uncrosslinked, middle of chain) + ala-D | periplasm | 3.4.17.13 | - | -
Murein L,D-carboxypeptidase (murein5p5p) (periplasm) | H2O + Two linked disacharide pentapeptide murein units (uncrosslinked, middle of chain) → D-Alanyl-D-alanine + Two linked disacharide pentapeptide and tripeptide murein units (uncrosslinked, middle of chain) | periplasm | 3.4.17.13 | - | -
Murein D,D-carboxypeptidase (murein5p3p) (periplasm) | H2O + Two linked disacharide pentapeptide and tripeptide murein units (uncrosslinked, middle of chain) → Two linked disacharide tetrapeptide and tripeptide murein units (uncrosslinked, middle of chain) + ala-D | periplasm | 3.4.16.4 | - | -
Murein polymerizing transglycosylase 2 (three linked units) | Undecaprenyl-diphospho-N-acetylmuramoyl-(N-acetylglucosamine)-L-ala-D-glu-meso-2,6-diaminopimeloyl-D-ala-D-ala [cytosol] + Two linked disacharide pentapeptide murein units (uncrosslinked, middle of chain) [periplasm] → Three linked disacharide pentapeptide murein units (uncrosslinked, middle of chain) [periplasm] + H+ [cytosol] + Undecaprenyl diphosphate [cytosol] | several | - | - | -
Murein crosslinking transpeptidase 1A:(A2pm->D-ala) (periplasm) | Three linked disacharide pentapeptide murein units (uncrosslinked, middle of chain) → Three disacharide linked murein units (pentapeptide crosslinked tetrapeptide (A2pm->D-ala) tetrapeptide corsslinked tetrapeptide (A2pm->D-ala)) (middle of chain) + 2 ala-D | periplasm | - | - | -
Murein D,D-carboxypeptidase (murein5px4px4p) (periplasm) | H2O + Three disacharide linked murein units (pentapeptide crosslinked tetrapeptide (A2pm->D-ala) tetrapeptide corsslinked tetrapeptide (A2pm->D-ala)) (middle of chain) → Three disacharide linked murein units (tetrapeptide crosslinked tetrapeptide (A2pm->D-ala) & tetrapeptide corsslinked tetrapeptide (A2pm->D-ala)) (middle of chain) + ala-D | periplasm | 3.4.16.4 | - | -